AGORA2 Escherichia coli B799: Methionine and cysteine metabolism
Organism: Escherichia coli B799
29 reactions and 41 genes.

- L-homoserine + Succinyl-CoA → Coenzyme A + O-Succinyl-L-homoserine in the cytosol. homoserine O-succinyltransferase (EC 2.3.1.46), encoded by 550682.3.2898.peg. MetaNetX MNXR3051.
- L-cysteine + O-Succinyl-L-homoserine ⇌ L-cystathionine + proton + Succinate in the cytosol. O-succinylhomoserine lyase reversible (EC 4.2.99.9), encoded by ESTG_RS11740 or WP_001295694.1. MetaNetX MNXR15065.
- L-cystathionine + Water → L-homocysteine + Ammonium + Pyruvate in the cytosol. cystathionine b-lyase (EC 4.4.1.8), encoded by 550682.3.1858_18.peg. MetaNetX MNXR93712.
- L-homocysteine + L-serine → L-cystathionine + Water in the cytosol. Cystathionine Beta-Synthase (EC 4.2.1.22), encoded by 550682.3.1003_7.peg or 550682.3.996_5.peg. Rhea 10115; KEGG R01290; MetaNetX MNXR97019.
- 5-Methyltetrahydrofolate + L-homocysteine → proton + L-methionine + 5,6,7,8-Tetrahydrofolate in the cytosol. Methionine Synthase (EC 2.1.1.13), encoded by 550682.3.2905.peg. Rhea 11175; KEGG R00946; MetaNetX MNXR101481.
- ATP + Water + L-methionine → S-Adenosyl-L-methionine + hydrogenphosphate + Diphosphate in the cytosol. Methionine Adenosyltransferase (EC 2.5.1.6), encoded by ESTG_RS27710 or ESTG_RS17350. Rhea 21083; KEGG R00177; MetaNetX MNXR101407.
- 5 Methyltetrahydropteroyltri L glutamate + S-Adenosyl-L-homocysteine + proton ⇌ S-Adenosyl-L-methionine + Tetrahydropteroyltri L glutamate in the cytosol. Methyltransferase (EC 2.1.1.-), encoded by ESTG_RS12320 or WP_000153974.1. MetaNetX MNXR29256.
- S-Adenosyl-L-methionine + (S)-Coclaurine ⇌ S-Adenosyl-L-homocysteine + proton + (S)-N-Methylcoclaurine in the cytosol. S-adenosyl-L-methionine:(S)-coclaurine-N-methyltransferase, encoded by ESTG_RS01515 or WP_001286558.1.
- S-Adenosyl-L-homocysteine + Water ⇌ Adenine + S-Ribosyl-L-homocysteine in the cytosol. S-adenosylhomocysteine nucleosidase reversible (EC 3.2.2.9), encoded by ESTG_RS03890 and ESTG_RS03890. MetaNetX MNXR579.
- S-Ribosyl-L-homocysteine → 4,5-dihydroxy-2,3-pentanedione + L-homocysteine in the cytosol. S-ribosylhomocysteine cleavage enzyme (EC 4.4.1.21), encoded by ESTG_RS18620 or WP_001130211.1. MetaNetX MNXR4623.
- 5 Methyltetrahydropteroyltri L glutamate + L-homocysteine → L-methionine + Tetrahydropteroyltri L glutamate in the cytosol. 5 methyltetrahydropteroyltriglutamate homocysteine S methyltransferase (EC 2.1.1.14), encoded by 550682.3.2715_18.peg. MetaNetX MNXR7613.
- Water + L-methionine → 2-Oxobutanoate + Methanethiol + Ammonium in the cytosol. methionine g lyase (EC 4.4.1.11), encoded by ESTG_RS23220. MetaNetX MNXR83302.
- Water + O-Succinyl-L-homoserine ⇌ 2-Oxobutanoate + proton + Ammonium + Succinate in the cytosol. O-succinylhomoserine lyase (elimination), reversible (EC 4.2.99.9), encoded by ESTG_RS11740 or WP_001295694.1. MetaNetX MNXR84197.
- L-methionine ⇌ 2-Aminobut-2-enoate + Methanethiol in the cytosol. L-methionine methanethiol-lyase, encoded by ESTG_RS23220.
- L-Methionine Sulfoxide + Reduced thioredoxin ⇌ Water + L-methionine + Oxidized thioredoxin in the cytosol. L-methionine-S-oxide reductase, reversible (EC 1.8.4.13, 1.8.4.14), encoded by ESTG_RS05425. MetaNetX MNXR83306.
- O-Acetyl-L-serine + Reduced thioredoxin + thiosulfate(2-) ⇌ Acetate + L-cysteine + proton + Sulfite + Oxidized thioredoxin in the cytosol. cysteine synthase (Thiosulfate) (EC 2.5.1.47), encoded by ESTG_RS20345. MetaNetX MNXR82091.
- L-cysteine + Water → Hydrogen sulfide + Ammonium + Pyruvate in the cytosol. Cysteine Desulfhydrase (EC 4.4.1.1), encoded by WP_001315867.1 or ESTG_RS16410. MetaNetX MNXR82085.
- O-Acetyl-L-serine + Hydrogen sulfide → Acetate + L-cysteine + proton in the cytosol. cysteine synthase (EC 2.5.1.47), encoded by 550682.3.1003_7.peg or 550682.3.996_5.peg. MetaNetX MNXR30965.
- 2-Oxoglutarate + L-cysteine ⇌ L-glutamate + 3-mercaptopyruvate in the cytosol. Cysteine Transaminase (EC 2.6.1.1, 2.6.1.3), encoded by WP_000612044.1. KEGG R00896; MetaNetX MNXR96990.
- 2-keto-4-methylthiobutyrate + L-glutamate → 2-Oxoglutarate + L-methionine in the cytosol. 2-keto-4-methylthiobutyrate transamination (EC 2.6.1.5, 2.6.1.57), encoded by ESTG_RS10365. KEGG R07396; MetaNetX MNXR95923.
- 3-mercaptopyruvate + Sulfite → Pyruvate + thiosulfate(2-) in the cytosol. 3-Mercaptopyruvate:Cyanide Sulfurtransferase (EC 2.8.1.2), encoded by ESTG_RS09565 or WP_000951213.1. Rhea 21743; KEGG R03105.
- 3-Sulfolactate ⇌ proton + Pyruvate + Sulfite in the cytosol. 3-sulfolactate bisulfite-lyase, encoded by ESTG_RS24505 or WP_001237796.1.
- 3-Mercaptolactate + Nicotinamide adenine dinucleotide ⇌ proton + 3-mercaptopyruvate + Nicotinamide adenine dinucleotide - reduced in the cytosol. 3-Mercaptolactate:NAD+ Oxidoreductase (EC 1.1.1.27), encoded by ESTG_RS13565. MetaNetX MNXR69411.
- hydrogen cyanide + 3-mercaptopyruvate → proton + Pyruvate + thiocyanate in the cytosol. 3-Mercaptopyruvate Sulfurtransferase (EC 2.8.1.2), encoded by WP_000951213.1 or ESTG_RS09565. KEGG R03106; MetaNetX MNXR101422.
- O-Acetyl-L-homoserine + L-cysteine → Acetate + L-cystathionine + proton in the cytosol. O-Acetyl-L-homoserine succinate-lyase (adding cysteine) (EC 2.5.1.48), encoded by 550682.3.2832.peg. MetaNetX MNXR79604.
- 3 S-Adenosyl-L-methionine ⇌ 3 5-Methylthioadenosine + 4 proton + Nicotianamine in the cytosol. S-adenosyl-L-methionine:S-adenosyl-L-methionine 3-amino-3-carboxypropyltransferase, encoded by ESTG_RS20345.
- Phosphoadenosine phosphosulfate + Reduced thioredoxin → 2 proton + adenosine 3,5-bismonophosphate(4-) + Sulfite + Oxidized thioredoxin in the cytosol. RE3009C, encoded by (unknown gene and ESTG_RS18225) or (WP_000526492.1 or WP_000213028.1). MetaNetX MNXR83571.
- Acetyl-CoA + L-serine → O-Acetyl-L-serine + Coenzyme A in the cytosol. Serine acetyltransferase (EC 2.3.1.30), encoded by 550682.3.2473_1.peg or 550682.3.4748_4.peg or 550682.3.591_4.peg. MetaNetX MNXR4808.
- L-serine → Ammonium + Pyruvate in the cytosol. L-Serine Ammonia-Lyase Ec:4.3.1.17, encoded by WP_000624298.1 or WP_000622115.1 or ((ESTG_RS18090 or ESTG_RS23730 or ESTG_RS15915) and (ESTG_RS15915 or ESTG_RS18090 or ESTG_RS23730)). MetaNetX MNXR84190.

Genes: ESTG_RS12320, WP_000153974.1, ESTG_RS03890, ESTG_RS01515, WP_001286558.1, ESTG_RS20345, WP_001315867.1, ESTG_RS16410, 550682.3.1003_7.peg, 550682.3.996_5.peg, WP_000612044.1, 550682.3.1858_18.peg, ESTG_RS09565, WP_000951213.1, 550682.3.2898.peg, ESTG_RS13565, ESTG_RS27710, ESTG_RS17350, 550682.3.2832.peg, ESTG_RS23220, 550682.3.2905.peg, ESTG_RS05425, 550682.3.2715_18.peg, ESTG_RS18225, WP_000526492.1, WP_000213028.1, ESTG_RS18620, WP_001130211.1, 550682.3.2473_1.peg, 550682.3.4748_4.peg, 550682.3.591_4.peg, ESTG_RS11740, WP_001295694.1, ESTG_RS24505, WP_001237796.1, ESTG_RS10365, WP_000624298.1, WP_000622115.1, ESTG_RS18090, ESTG_RS23730, ESTG_RS15915